08_mko_complete_model_V1 (xinlia/BuildGEM): Folate biosynthesis
Organism: Methylomonas koyamae
5 reactions.
The model file names no subsystems; reactions are grouped by the subsystem or pathway that their identifiers have in BiGG, VMH, KEGG or MetaCyc, so a group may be only a fragment of its pathway.

- Folate + 2 H+ + 2 NADH -> 2 NAD+ + 5,6,7,8-Tetrahydrofolate in the cytosol. 5,6,7,8-Tetrahydrofolate:NAD+ oxidoreductase (EC 1.5.1.3), no gene assigned.
- Folate + 2 H+ + 2 NADPH -> 2 NADP+ + 5,6,7,8-Tetrahydrofolate in the cytosol. 5,6,7,8-Tetrahydrofolate:NADP+ oxidoreductase (EC 1.5.1.3), no gene assigned.
- Folate + H+ + NADH <-> 7,8-Dihydrofolate + NAD+ in the cytosol. Dihydrofolate:NAD+ oxidoreductase (EC 1.5.1.3), no gene assigned.
- Formamidopyrimidine nucleoside triphosphate + H2O -> 2,5-Diaminopyrimidine nucleoside triphosphate + Formate + 5 H+ in the cytosol. Formamidopyrimidine nucleoside triphosphate 7,8-8,9-dihydrolase Folate biosynthesis EC:3.5.4.16, no gene assigned.
- 4-Aminobenzoate + 6-hydroxymethyl dihydropterin -> Dihydropteroate + H2O in the cytosol. Dihydropteroate synthase, no gene assigned.